# Oxidative phosphorylation - Rickettsia prowazekii RpGvF24
KEGG pathway rpv00190
Organism: Rickettsia prowazekii RpGvF24 (Prokaryotes > Bacteria > Alphaproteobacteria > Rickettsia)
Derived from the reference map by orthology, which does not show that the pathway is active here.
Class: Metabolism > Energy metabolism

[Reactions]
- Succinate + Quinone => Fumarate + Hydroquinone. Quinone + Succinate <=> Hydroquinone + Fumarate (R02164, EC 1.3.5.1). Catalysed by succinate dehydrogenase flavoprotein subunit: sdhA (MA7_00620); succinate dehydrogenase iron-sulfur subunit: sdhB (MA7_00205); succinate dehydrogenase cytochrome b subunit: MA7_00610; succinate dehydrogenase membrane anchor subunit: MA7_00615.
- Ubiquinone + NADH + H+ => Ubiquinol + NAD+. Ubiquinone + NADH + H+ + 4 H+ <=> Ubiquinol + NAD+ + 4 H+ (R11945, EC 7.1.1.2). Catalysed by NADH-quinone oxidoreductase subunit A: MA7_01735; NADH-quinone oxidoreductase subunit B: MA7_01730; NADH-quinone oxidoreductase subunit C: MA7_01725; NADH-quinone oxidoreductase subunit D: MA7_01720; NADH-quinone oxidoreductase subunit E: MA7_01715; NADH-quinone oxidoreductase subunit F: MA7_00555; NADH-quinone oxidoreductase subunit G: MA7_03855; NADH-quinone oxidoreductase subunit H: MA7_03850; NADH-quinone oxidoreductase subunit I: MA7_03845; NADH-quinone oxidoreductase subunit J: MA7_03820; NADH-quinone oxidoreductase subunit K: MA7_03825; NADH-quinone oxidoreductase subunit L: MA7_03830; NADH-quinone oxidoreductase subunit M: MA7_03835; NADH-quinone oxidoreductase subunit N: MA7_02575.

[Other genes on the map]
- MA7_01315: Ubiquinol-cytochrome c reductase iron-sulfur subunit [K00411; EC 7.1.1.8]
- MA7_01320: cytochrome b [K00412]
- MA7_01325: cytochrome c1, heme protein precursor [K00413]
- MA7_01680: protoheme IX farnesyltransferase [K02257; EC 2.5.1.141]
- MA7_00930: cytochrome c oxidase subunit III [K02276; EC 7.1.1.9]
- MA7_01960: cytochrome c oxidase polypeptide I [K02274; EC 7.1.1.9]
- MA7_01965: cytochrome c oxidase polypeptide II [K02275; EC 7.1.1.9]
- MA7_01475: cytochrome C oxidase assembly protein [K02258]
- MA7_01245: cytochrome C oxidase assembly protein (coxW) [K02259; EC 1.17.99.9]
- MA7_01050: cytochrome D ubiquinol oxidase subunit I (cydA) [K00425; EC 7.1.1.7]
- MA7_01055: cytochrome d ubiquinol oxidase subunit II [K00426; EC 7.1.1.7]
- MA7_01230: cytochrome c [K08738]
- MA7_03885: F0F1 ATP synthase subunit alpha [K02111; EC 7.1.2.2, 7.2.2.1]
- MA7_03875: F0F1 ATP synthase subunit beta [K02112; EC 7.1.2.2, 7.2.2.1]
- MA7_03880: F0F1 ATP synthase subunit gamma [K02115]
- MA7_03890: F0F1 ATP synthase subunit delta [K02113]
- atpC (MA7_03870): F0F1 ATP synthase subunit epsilon [K02114]
- MA7_00105: F0F1 ATP synthase subunit A [K02108]
- MA7_00090: F0F1 ATP synthase subunit B [K02109]
- MA7_00095: F0F1 ATP synthase subunit B' [K02109]
- MA7_00100: F0F1 ATP synthase subunit C [K02110]
- MA7_02820: inorganic pyrophosphatase [K01507; EC 3.6.1.1]

[Modules complete in this genome]
- NADH:quinone oxidoreductase, prokaryotes (M00144)
- Succinate dehydrogenase, prokaryotes (M00149)
- Cytochrome bc1 complex respiratory unit (M00151)
- Cytochrome c oxidase, prokaryotes (M00155)
- F-type ATPase, prokaryotes and chloroplasts (M00157)
